One subsystem of biomass-fuc101 (y1zh2/the-GEM-of-Kosakonia), a genome-scale metabolic model of an organism or community that the file does not name: 10 reactions.
The model file names no subsystems; reactions are grouped by the subsystem or pathway that their identifiers have in BiGG, VMH, KEGG or MetaCyc, so a group may be only a fragment of its pathway.

1. O2 transport via diffusion (periplasm)
   Metabolite id: o2_pMetabolite name: O2 O2Metabolite formula: O2 [periplasm] => Metabolite id: o2_cMetabolite name: O2 O2Metabolite formula: O2 [cytosol]

2. Ammonia reversible transport (periplasm)
   Metabolite id: nh4_pMetabolite name: AmmoniumMetabolite formula: H4N [periplasm] => Metabolite id: nh4_cMetabolite name: AmmoniumMetabolite formula: H4N [cytosol]

3. Staphyloferrin A synthase
   2 Metabolite id: atp_cMetabolite name: ATP C10H12N5O13P3Metabolite formula: C10H12N5O13P3 + 2 Metabolite id: cit_cMetabolite name: CitrateMetabolite formula: C6H5O7 + Metabolite id: orn_cMetabolite name: OrnithineMetabolite formula: C5H13N2O2 => 2 Metabolite id: amp_cMetabolite name: AMP C10H12N5O7PMetabolite formula: C10H12N5O7P + 2 Metabolite id: ppi_cMetabolite name: DiphosphateMetabolite formula: HO7P2 + Metabolite id: stfrnA_cMetabolite name: Staphyloferrin AMetabolite formula: C17H24N2O14  (cytosol)

4. Phosphate reversible transport via symport (periplasm)
   =>

5. Magnesium (+2) transport in via diffusion
   Metabolite id: mg2_pMetabolite name: MagnesiumMetabolite formula: Mg [periplasm] => Metabolite id: mg2_cMetabolite name: MagnesiumMetabolite formula: Mg [cytosol]

6. Calcium / sodium antiporter (1:1)
   Metabolite id: ca2_cMetabolite name: CalciumMetabolite formula: Ca [cytosol] + Metabolite id: na1_pMetabolite name: SodiumMetabolite formula: Na [periplasm] <=> Metabolite id: ca2_pMetabolite name: CalciumMetabolite formula: Ca [periplasm] + Metabolite id: na1_cMetabolite name: SodiumMetabolite formula: Na [cytosol]

7. Copper transport in via permease (no H+)
   Metabolite id: cu2_pMetabolite name: CopperMetabolite formula: Cu [periplasm] => Metabolite id: cu2_cMetabolite name: CopperMetabolite formula: Cu [cytosol]

8. Manganese transport in via permease (no H+)
   Metabolite id: mn2_pMetabolite name: ManganeseMetabolite formula: Mn [periplasm] => Metabolite id: mn2_cMetabolite name: ManganeseMetabolite formula: Mn [cytosol]

9. Zinc transport in via permease (no H+)
   Metabolite id: zn2_pMetabolite name: ZincMetabolite formula: Zn [periplasm] => Metabolite id: zn2_cMetabolite name: ZincMetabolite formula: Zn [cytosol]

10. Cobalt transport in via permease (no H+)
   Metabolite id: cobalt2_pMetabolite name: Co2+Metabolite formula: Co [periplasm] => Metabolite id: cobalt2_cMetabolite name: Co2+Metabolite formula: Co [cytosol]

Subsystem: Inorganic Ion Transport and Metabolism